1950516.0 (lanl/friendlyNets): genome-scale metabolic model of Bacteroidales bacterium UBA3764
File 1950516.0.xml in the GitHub repository lanl/friendlyNets.

The model has 1037 reactions, 1020 metabolites and 593 genes. Metabolites by compartment: cytosol 924, extracellular space 96.
The model file names no subsystems; reactions are grouped by the subsystem or pathway that their identifiers have in BiGG, VMH, KEGG or MetaCyc, so a group may be only a fragment of its pathway.

Subsystems (reactions, genes):
- Reactions with no subsystem: 209, 147
- Transport: 105, 58
- Exchange and demand reactions: 99, 0
- Purine metabolism: 53, 32
- Pyrimidine metabolism: 46, 20
- Lipopolysaccharide biosynthesis: 20, 13
- Glycine, serine and threonine metabolism: 19, 29
- Valine, leucine and isoleucine degradation: 18, 11
- Arginine and proline metabolism: 18, 11
- Fatty acid biosynthesis: 17, 10
- Phenylalanine, tyrosine and tryptophan biosynthesis: 17, 13
- Terpenoid backbone biosynthesis: 16, 7
- Fatty acid elongation: 15, 2
- Alanine, aspartate and glutamate metabolism: 15, 34
- Porphyrin and chlorophyll metabolism: 15, 2
- Glycolysis / Gluconeogenesis: 14, 26
- Folate biosynthesis: 13, 11
- Pentose and glucuronate interconversions: 13, 12
- Histidine metabolism: 12, 12
- Ubiquinone and other terpenoid-quinone biosynthesis: 12, 7
- Lysine biosynthesis: 11, 11
- Valine, leucine and isoleucine biosynthesis: 11, 18
- Nicotinate and nicotinamide metabolism: 11, 9
- Pentose phosphate pathway: 11, 15
- Cysteine and methionine metabolism: 10, 12
- Starch and sucrose metabolism: 10, 16
- Riboflavin metabolism: 10, 5
- Fatty Acid Degradation: 10, 3
- One carbon pool by folate: 9, 9
- Vitamin B6 metabolism: 9, 6
- Amino sugar and nucleotide sugar metabolism: 9, 6
- Pantothenate and CoA biosynthesis: 8, 6
- Citrate cycle (TCA cycle): 8, 9
- Fructose and mannose metabolism: 8, 8
- Propanoate metabolism: 7, 15
- Galactose metabolism: 7, 8
- Pyruvate metabolism: 7, 9
- Peptidoglycan biosynthesis: 6, 7
- Streptomycin biosynthesis: 5, 10
- Thiamine metabolism: 5, 5
- Glyoxylate and dicarboxylate metabolism: 5, 5
- biotin biosynthesis I: 5, 3
- superpathway of chorismate metabolism: 4, 2
- Methane metabolism: 4, 5
- Butanoate metabolism: 4, 7
- Lysine degradation: 4, 4
- cyanophycin metabolism: 4, 2
- Carotenoid biosynthesis: 3, 1
- Phenylalanine metabolism: 3, 8
- Glycerophospholipid metabolism: 3, 2
- Carbon fixation in photosynthetic organisms: 3, 5
- Glutathione metabolism: 3, 5
- Glycerolipid metabolism: 3, 6
- ubiquinol-8 biosynthesis (eukaryotic): 3, 0
- glycine biosynthesis II: 3, 0
- mevalonate pathway III (archaea): 3, 0
- glycerol-3-phosphate to cytochrome bo oxidase electron transfer: 2, 1
- Taurine and hypotaurine metabolism: 2, 3
- 2-deoxy-D-glucose 6-phosphate degradation: 2, 2
- Sulfur metabolism: 2, 2
- Lipid A-core biosynthesis (E. coli K-12): 2, 1
- D-Alanine metabolism: 2, 4
- aerobic respiration I (cytochrome c): 2, 4
- Synthesis and degradation of ketone bodies: 2, 2
- long-chain fatty acid activation: 2, 3
- UDP-N-acetylmuramoyl-pentapeptide biosynthesis III (meso-diaminopimelate containing): 2, 0
- L-histidine degradation II: 2, 0
- Biosynthesis of siderophore group nonribosomal peptides: 1, 2
- superpathway of (Kdo)2-lipid A biosynthesis: 1, 3
- D-arabinose degradation II: 1, 1
- Cyanoamino acid metabolism: 1, 1
- L-lysine biosynthesis I: 1, 1
- glycerol degradation I: 1, 1
- L-idonate degradation: 1, 1
- superoxide radicals degradation: 1, 1
- choline-O-sulfate degradation: 1, 3
- ATP biosynthesis: 1, 13
- Tyrosine metabolism: 1, 1
- superpathway of methylglyoxal degradation: 1, 1
- fructoselysine and psicoselysine degradation: 1, 1
- Selenocompound metabolism: 1, 1
- pyruvate to cytochrome bo oxidase electron transfer: 1, 1
- Caprolactam degradation: 1, 1
- trehalose biosynthesis I: 1, 1
- D-Glutamine and D-glutamate metabolism: 1, 1
- beta-Alanine metabolism: 1, 1
- Aminobenzoate degradation: 1, 2
- superpathway of histidine, purine, and pyrimidine biosynthesis: 1, 1
- muropeptide degradation: 1, 1
- sedoheptulose bisphosphate bypass: 1, 3
- enterobacterial common antigen biosynthesis: 1, 1
- methanogenesis from trimethylamine: 1, 1
- thiamine diphosphate biosynthesis I (E. coli): 1, 2
- thiazole biosynthesis II (aerobic bacteria): 1, 1
- pyruvate fermentation to acetate and lactate I: 1, 1
- methylerythritol phosphate pathway I: 1, 1
- UDP-N-acetyl-beta-L-fucosamine biosynthesis: 1, 1
- lipoate biosynthesis and incorporation III (Bacillus): 1, 1
- glycogen degradation I: 1, 3
- Nitrogen metabolism: 1, 0
- Tryptophan metabolism: 1, 0
- L-lysine degradation VII: 1, 0
- rubber biosynthesis: 1, 0
- Biotin metabolism: 1, 0
- pyridoxal 5'-phosphate biosynthesis II: 1, 0
- L-histidine degradation V: 1, 0
- mixed acid fermentation: 1, 0

Biomass reaction biomass: 0.00280616 Heme + 0.00280616 Siroheme + 0.00280616 Spermidine + 0.0311453 phosphatidylethanolamine dioctadecanoyl + 0.0311453 Phosphatidylglycerol dioctadecanoyl + 0.00280616 Mn2+ + 0.00280616 Co2+ + 0.00280616 Cu2+ + 0.0250106 core oligosaccharide lipid A + 0.00280616 Ca2+ + 0.0311453 Stearoylcardiolipin (B. subtilis) + 0.00280616 Calomide + 0.00280616 Tetrahydrofolate + 0.00280616 Ubiquinone-8 + 0.00280616 Fe2+ + 0.0250106 Peptidoglycan polymer (n subunits) + 0.00280616 Menaquinone 8 + 0.00280616 Riboflavin + 0.00280616 NAD + 40.1102 ATP + 0.219088 L-Glutamate + 0.0908319 UTP + 0.00280616 FMN + 0.00280616 CoA + 0.00280616 Sulfate + 0.427934 L-Alanine + DNA replication + 0.00280616 Zn2+ + 0.211073 L-Threonine + 0.00280616 10-Formyltetrahydrofolate + 0.00280616 Pyridoxal phosphate + 0.00280616 BIOT + 0.00280616 ACP + 0.246697 L-Arginine + 0.00280616 S-Adenosyl-L-methionine + 0.0157642 TTP + Protein biosynthesis + 0.135407 GTP + 0.375389 L-Leucine + 0.00280616 GSH + 0.200831 L-Aspartate + 0.184355 L-Proline + 0.0841036 CTP + 0.00280616 2-Demethylmenaquinone 8 + 0.241799 L-Isoleucine + 0.219088 L-Glutamine + 0.00280616 NADP + 0.00280616 5-Methyltetrahydrofolate + 0.50987 Glycine + 0.154519 L-Phenylalanine + RNA transcription + 0.00280616 Putrescine + 0.0162769 dCTP + 0.200831 L-Asparagine + 0.127801 L-Methionine + 0.00280616 UDP-N-acetylglucosamine + 0.0157642 dATP + 0.00280616 Cl- + 0.352233 L-Valine + 0.0250106 Bactoprenyl diphosphate + 0.120677 L-Tyrosine + 0.0472019 L-Tryptophan + 0.0162769 dGTP + 0.00280616 fe3 + 0.0761465 L-Cysteine + 0.00280616 TPP + 0.0792636 L-Histidine + 35.5403 H2O + 0.00280616 FAD + 0.179456 L-Serine + 0.00280616 K+ + 0.285438 L-Lysine + 0.00280616 Mg => Biomass + 0.00280616 Dimethylbenzimidazole + 0.00280616 apo-ACP + 40 ADP + 40 H+ + 0.4846 PPi + 39.9972 Phosphate + 0.0250106 Peptidoglycan polymer (n-1 subunits) + 0.00280616 Cobinamide